One subsystem of L_lactis_310 (DriesClose/Validation-PaRMMoSaHN), a genome-scale metabolic model of an organism or community that the file does not name: 36 reactions and 11 genes.

- 2-Phospho-D-glycerate <-> H2O + Phosphoenolpyruvate in the cytosol. 2-phospho-D-glycerate hydro-lyase (phosphoenolpyruvate-forming) (EC 4.2.1.11), encoded by MAHDIM_02005 or MAHDIM_03710. KEGG R00658; MetaNetX MNXR97932.
- H+ + ADP + Phosphoenolpyruvate -> Pyruvate + ATP in the cytosol. ATP:pyruvate 2-O-phosphotransferase (EC 2.7.1.40), encoded by MAHDIM_07585. KEGG R00200; MetaNetX MNXR103371.
- H+ + Phosphoenolpyruvate + GDP -> Pyruvate + GTP in the cytosol. GTP:pyruvate 2-O-phosphotransferase (EC 2.7.1.40), encoded by MAHDIM_07585. KEGG R00430; MetaNetX MNXR100460.
- H+ + Phosphoenolpyruvate + CDP -> Pyruvate + CTP in the cytosol. CTP:pyruvate 2-O-phosphotransferase (EC 2.7.1.40), encoded by MAHDIM_07585. KEGG R00572; MetaNetX MNXR103373.
- CTP + D-fructose-6-phosphate -> H+ + CDP + D-fructose-1,6-bisphosphate in the cytosol. CTP:D-fructose-6-phosphate 1-phosphotransferase (EC 2.7.1.11), encoded by MAHDIM_07590. KEGG R00767; MetaNetX MNXR106674.
- D-fructose-1,6-bisphosphate <-> Glycerone-phosphate + Glyceraldehyde3-phosphate in the cytosol. D-fructose-1,6-bisphosphate D-glyceraldehyde-3-phosphate-lyase (glycerone-phosphate-forming) (EC 4.1.2.13, 4.1.2.7), encoded by MAHDIM_11065. KEGG R01068; MetaNetX MNXR99459.
- Glyceraldehyde3-phosphate <-> Glycerone-phosphate in the cytosol. D-glyceraldehyde-3-phosphate aldose-ketose-isomerase (EC 5.3.1.1), encoded by MAHDIM_06465. KEGG R01015; MetaNetX MNXR104918.
- Sedoheptulose 1,7-bisphosphate <-> D-Erythrose4-phosphate + Glycerone-phosphate in the cytosol. Sedoheptulose 1,7-bisphosphate D-glyceraldehyde-3-phosphate-lyase (EC 4.1.2.13, 4.1.2.7), encoded by MAHDIM_11065. KEGG R01829; MetaNetX MNXR99461.
- D-fructose-1-phosphate <-> Glycerone-phosphate + D-Glyceraldehyde in the cytosol. D-Fructose 1-phosphate D-glyceraldehyde-3-phosphate-lyase (EC 4.1.2.13, 4.1.2.7), encoded by MAHDIM_11065. KEGG R02568; MetaNetX MNXR99460.
- 1,6-di-O-phosphonato-beta-D-fructofuranose <-> Glycerone-phosphate + Glyceraldehyde3-phosphate in the cytosol. beta-D-fructose-1,6-bisphosphate D-glyceraldehyde-3-phosphate-lyase (glycerone-phosphate-forming) (EC 4.1.2.13, 4.1.2.7), encoded by MAHDIM_11065.
- Phosphate + NAD + Glyceraldehyde3-phosphate <-> H+ + NADH + 1,3-Bisphospho-D-glycerate in the cytosol. D-Glyceraldehyde-3-phosphate:NAD+ oxidoreductase(phosphorylating) (EC 1.2.1.12), encoded by MAHDIM_03160 or MAHDIM_12715. KEGG R01061; MetaNetX MNXR100040.
- 3-Phosphoglycerate + ATP <-> ADP + 1,3-Bisphospho-D-glycerate in the cytosol. ATP:3-phospho-D-glycerate 1-phosphotransferase (EC 2.7.2.3), encoded by MAHDIM_01840. KEGG R01512; MetaNetX MNXR102538.
- CTP + Sedoheptulose7-phosphate -> H+ + CDP + Sedoheptulose 1,7-bisphosphate in the cytosol. CTP:Sedoheptulose 7-phosphate 1-phosphotransferase (EC 2.7.1.11), encoded by MAHDIM_07590.
- CTP + D-Tagatose 6-phosphate -> H+ + CDP + D-Tagatose 1,6-biphosphate in the cytosol. CTP:D-Tagatose 6-phosphate 1-phosphotransferase (EC 2.7.1.11), encoded by MAHDIM_07590. KEGG R03237; MetaNetX MNXR108039.
- CTP + 6-O-phosphonato-beta-D-fructofuranose -> H+ + CDP + 1,6-di-O-phosphonato-beta-D-fructofuranose in the cytosol. CTP:D-fructose-6-phosphate 1-phosphotransferase (EC 2.7.1.11), encoded by MAHDIM_07590.
- H+ + UDP + Phosphoenolpyruvate -> Pyruvate + UTP in the cytosol. UTP:pyruvate 2-O-phosphotransferase (EC 2.7.1.40), encoded by MAHDIM_07585. KEGG R00659; MetaNetX MNXR103372.
- UTP + D-fructose-6-phosphate -> H+ + UDP + D-fructose-1,6-bisphosphate in the cytosol. UTP:D-fructose-6-phosphate 1-phosphotransferase (EC 2.7.1.11), encoded by MAHDIM_07590. KEGG R00769; MetaNetX MNXR106676.
- UTP + Sedoheptulose7-phosphate -> H+ + UDP + Sedoheptulose 1,7-bisphosphate in the cytosol. UTP:Sedoheptulose 7-phosphate 1-phosphotransferase (EC 2.7.1.11), encoded by MAHDIM_07590.
- UTP + D-Tagatose 6-phosphate -> H+ + UDP + D-Tagatose 1,6-biphosphate in the cytosol. UTP:D-Tagatose 6-phosphate 1-phosphotransferase (EC 2.7.1.11), encoded by MAHDIM_07590. KEGG R03238; MetaNetX MNXR108040.
- UTP + 6-O-phosphonato-beta-D-fructofuranose -> H+ + UDP + 1,6-di-O-phosphonato-beta-D-fructofuranose in the cytosol. UTP:D-fructose-6-phosphate 1-phosphotransferase (EC 2.7.1.11), encoded by MAHDIM_07590.
- H+ + Phosphoenolpyruvate + IDP -> Pyruvate + ITP in the cytosol. ITP:pyruvate 2-O-phosphotransferase (EC 2.7.1.40), encoded by MAHDIM_07585. KEGG R00724; MetaNetX MNXR103374.
- ITP + D-fructose-6-phosphate -> H+ + IDP + D-fructose-1,6-bisphosphate in the cytosol. ITP:D-fructose-6-phosphate 1-phosphotransferase (EC 2.7.1.11), encoded by MAHDIM_07590. KEGG R00770; MetaNetX MNXR106677.
- ITP + Sedoheptulose7-phosphate -> H+ + IDP + Sedoheptulose 1,7-bisphosphate in the cytosol. ITP:Sedoheptulose 7-phosphate 1-phosphotransferase (EC 2.7.1.11), encoded by MAHDIM_07590.
- ITP + D-Tagatose 6-phosphate -> H+ + IDP + D-Tagatose 1,6-biphosphate in the cytosol. ITP:D-Tagatose 6-phosphate 1-phosphotransferase (EC 2.7.1.11), encoded by MAHDIM_07590. KEGG R03239; MetaNetX MNXR108041.
- ITP + 6-O-phosphonato-beta-D-fructofuranose -> H+ + IDP + 1,6-di-O-phosphonato-beta-D-fructofuranose in the cytosol. ITP:D-fructose-6-phosphate 1-phosphotransferase (EC 2.7.1.11), encoded by MAHDIM_07590.
- H+ + Phosphoenolpyruvate + dADP -> Pyruvate + dATP in the cytosol. dATP:pyruvate 2-O-phosphotransferase (EC 2.7.1.40), encoded by MAHDIM_07585. KEGG R01138; MetaNetX MNXR97145.
- H+ + Phosphoenolpyruvate + dGDP -> Pyruvate + dGTP in the cytosol. dGTP:pyruvate 2-O-phosphotransferase (EC 2.7.1.40), encoded by MAHDIM_07585. KEGG R01858; MetaNetX MNXR95613.
- H+ + Phosphoenolpyruvate + NDP -> Pyruvate + NTP in the cytosol. NTP:pyruvate O2-phosphotransferase (EC 2.7.1.40), encoded by MAHDIM_07585. KEGG R02320; MetaNetX MNXR107441.
- ATP + D-fructose-6-phosphate -> H+ + ADP + D-fructose-1,6-bisphosphate in the cytosol. ATP:D-fructose-6-phosphate 1-phosphotransferase (EC 2.7.1.11), encoded by MAHDIM_07590. KEGG R00756; MetaNetX MNXR106666.
- PPi + D-fructose-6-phosphate -> Phosphate + H+ + D-fructose-1,6-bisphosphate in the cytosol. diphosphate:D-fructose-6-phosphate 1-phosphotransferase (EC 2.7.1.90), encoded by MAHDIM_07590. KEGG R00764; MetaNetX MNXR106672.
- 2-Phospho-D-glycerate <-> 3-Phosphoglycerate in the cytosol. 2-Phospho-D-glycerate 2,3-phosphomutase (EC 5.4.2.11, 3.1.3.13), encoded by MAHDIM_02330. KEGG R01518; MetaNetX MNXR102547.
- ATP + Sedoheptulose7-phosphate -> H+ + ADP + Sedoheptulose 1,7-bisphosphate in the cytosol. ATP:Sedoheptulose 7-phosphate 1-phosphotransferase (EC 2.7.1.11), encoded by MAHDIM_07590. KEGG R01843; MetaNetX MNXR102510.
- ATP + D-Tagatose 6-phosphate -> H+ + ADP + D-Tagatose 1,6-biphosphate in the cytosol. ATP:D-tagatose-6-phosphate 1-phosphotransferase (EC 2.7.1.11), encoded by MAHDIM_05885 or MAHDIM_07590. KEGG R03236; MetaNetX MNXR102509.
- 3-Phospho-D-erythronate <-> H2O + Phosphoenol-4-deoxy-3-tetrulosonate in the cytosol. 3-Phospho-D-erythronate hydro-lyase (EC 4.2.1.11), encoded by MAHDIM_02005 or MAHDIM_03710. KEGG R04206; MetaNetX MNXR108733.
- PPi + 6-O-phosphonato-beta-D-fructofuranose -> Phosphate + H+ + 1,6-di-O-phosphonato-beta-D-fructofuranose in the cytosol. diphosphate:beta-D-fructose-6-phosphate 1-phosphotransferase (EC 2.7.1.90), encoded by MAHDIM_07590.
- ATP + 6-O-phosphonato-beta-D-fructofuranose -> H+ + ADP + 1,6-di-O-phosphonato-beta-D-fructofuranose in the cytosol. ATP:D-fructose-6-phosphate 1-phosphotransferase (EC 2.7.1.11), encoded by MAHDIM_07590.

Genes: MAHDIM_07585, MAHDIM_02005, MAHDIM_03710, MAHDIM_07590, MAHDIM_06465, MAHDIM_03160, MAHDIM_12715, MAHDIM_11065, MAHDIM_01840, MAHDIM_02330, MAHDIM_05885

Subsystem: glycolysis IV (plant cytosol)